Cardiolipin Biosynthesis CL(i-12:0/i-17:0/i-15:0/i-14:0) (SMP0052848, PW053756)

Organism: Homo sapiens
Category: Disease

Steps
1. NADH + Dihydroxyacetone phosphate + Hydrogen Ion => NAD + Glycerol 3-phosphate; catalysed by Glycerol-3-phosphate dehydrogenase [NAD(+)], cytoplasmic (GPD1)
2. Isododecanoyl-CoA + Glycerol 3-phosphate => Coenzyme A + LPA(i-12:0/0:0); catalysed by Glycerol-3-phosphate acyltransferase 1, mitochondrial (GPAM)
3. LPA(i-12:0/0:0) + Isoheptadecanoyl-CoA => Coenzyme A + PA(i-12:0/i-17:0); catalysed by 1-acyl-sn-glycerol-3-phosphate acyltransferase epsilon (AGPAT5)
4. Cytidine triphosphate + PA(i-12:0/i-17:0) => CDP-DG(i-12:0/i-17:0) + Pyrophosphate; catalysed by Phosphatidate cytidylyltransferase 2 (CDS2); EC 2.7.7.41
5. CDP-DG(i-12:0/i-17:0) + Glycerol 3-phosphate => Cytidine monophosphate + PGP(i-12:0/i-17:0); catalysed by CDP-diacylglycerol--glycerol-3-phosphate 3-phosphatidyltransferase, mitochondrial (PGS1); EC 2.7.8.5
6. PGP(i-12:0/i-17:0) + Water => PG(i-12:0/i-17:0) + Phosphate; catalysed by Phosphatidylglycerophosphatase and protein-tyrosine phosphatase 1 (PTPMT1)
7. CDP-DG(i-15:0/i-14:0) + PG(i-12:0/i-17:0) => Cytidine monophosphate + CL(i-12:0/i-17:0/i-15:0/i-14:0); catalysed by Cardiolipin synthase (CRLS1)

Linked pathways
Glycolysis via Dihydroxyacetone phosphate

Proteins
Phosphatidate cytidylyltransferase 2 (CDS2, O95674); Cardiolipin synthase (CRLS1, Q9UJA2); CDP-diacylglycerol--glycerol-3-phosphate 3-phosphatidyltransferase, mitochondrial (PGS1, Q32NB8); Glycerol-3-phosphate acyltransferase 1, mitochondrial (GPAM, Q9HCL2); Glycerol-3-phosphate dehydrogenase [NAD(+)], cytoplasmic (GPD1, P21695); Phosphatidylglycerophosphatase and protein-tyrosine phosphatase 1 (PTPMT1, Q8WUK0); 1-acyl-sn-glycerol-3-phosphate acyltransferase epsilon (AGPAT5, Q9NUQ2)

Metabolites
CDP-DG(i-12:0/i-17:0); CDP-DG(i-15:0/i-14:0); CL(i-12:0/i-17:0/i-15:0/i-14:0); Coenzyme A; Cytidine monophosphate; Cytidine triphosphate; Dihydroxyacetone phosphate; Glycerol 3-phosphate; Hydrogen Ion; Isododecanoyl-CoA; Isoheptadecanoyl-CoA; LPA(i-12:0/0:0); NAD; NADH; PA(i-12:0/i-17:0); PG(i-12:0/i-17:0); PGP(i-12:0/i-17:0); Phosphate; Pyrophosphate; Water

Summary
Cardiolipin (CL) is an important component of the inner mitochondrial membrane where it constitutes about 20% of the total lipid composition. It is essential for the optimal function of numerous enzymes that are involved in mitochondrial energy metabolism. (Wikipedia) Cardiolipin biosynthesis occurs mainly in the mitochondria, but there also exists an alternative synthesis route for CDP-diacylglycerol that takes place in the endoplasmic reticulum. This second route may supplement this pathway. All membrane-localized enzymes are coloured dark green in the image. First, dihydroxyacetone phosphate (or glycerone phosphate) from glycolysis is used by the cytosolic enzyme glycerol-3-phosphate dehydrogenase [NAD(+)] to synthesize sn-glycerol 3-phosphate. Second, the mitochondrial outer membrane enzyme glycerol-3-phosphate acyltransferase esterifies an acyl-group to the sn-1 position of sn-glycerol 3-phosphate to form 1-acyl-sn-glycerol 3-phosphate (lysophosphatidic acid or LPA). Third, the enzyme 1-acyl-sn-glycerol-3-phosphate acyltransferase converts LPA into phosphatidic acid (PA or 1,2-diacyl-sn-glycerol 3-phosphate) by esterifying an acyl-group to the sn-2 position of the glycerol backbone. PA is then transferred to the inner mitochondrial membrane to continue cardiolipin synthesis. Fourth, magnesium-dependent phosphatidate cytidylyltransferase catalyzes the conversion of PA into CDP-diacylglycerol. Fifth, CDP-diacylglycerol--glycerol-3-phosphate 3-phosphatidyltransferase synthesizes phosphatidylglycerophosphate (PGP). Sixth, phosphatidylglycerophosphatase and protein-tyrosine phosphatase dephosphorylates PGP to form phosphatidylglycerol (PG). Last, cardiolipin synthase catalyzes the synthesis of cardiolipin by transferring a phosphatidyl group from a second CDP-diacylglycerol to PG. It requires a divalent metal cation cofactor. Newly synthesized cardiolipins undergo remodeling, a process carried out by the enzyme tafazzin. A mutated tafazzin gene disrupts this post-synthetic remodeling and causes Barth syndrome (BTHS), an X-linked human disease (PMID: 16973164). BTHS patients seem to lack acyl specificity and consequently, many potential cardiolipin species can exist (PMID: 16226238).

References
PMID 16678169, PMID 21173190, PMID 22409430, PMID 18238778, PMID 16460752, PMID 24549054, PMID 7772607, PMID 14702039, PMID 17974005